KBase model GCF_000011225.1, a genome-scale metabolic model of Malacoplasma penetrans HF-2: subsystems with one or two reactions
The model file names no subsystems; reactions are grouped by the subsystem or pathway that their identifiers have in BiGG, VMH, KEGG or MetaCyc, so a group may be only a fragment of its pathway.

1. diphosphate phosphohydrolase, EC 3.6.1.1
   H2O + PPi -> 2 Phosphate + H+  (cytosol)
   Genes: MYPE_RS02310
Subsystem: (aminomethyl)phosphonate degradation

1. ATP:acetate phosphotransferase, EC 2.7.2.1, 2.7.2.15
   ATP + Acetate <-> ADP + Acetylphosphate  (cytosol)
   Genes: MYPE_RS02960
2. acetyl-CoA:phosphate acetyltransferase, EC 2.3.1.8
   Phosphate + Acetyl-CoA <-> CoA + Acetylphosphate  (cytosol)
   Genes: MYPE_RS02625
Subsystem: Taurine and hypotaurine metabolism

1. H2Ot5
   H2O [cytosol] -> H2O [extracellular space]
Subsystem: Transport, Vacuolar

1. dihydroorotic acid (menaquinone-8), EC 1.3.3.1
   S-Dihydroorotate + Menaquinone 8 -> Orotate + Menaquinol 8  (cytosol)
   Genes: MYPE_RS04065 and MYPE_RS04060
Subsystem: Purine and Pyrimidine Biosynthesis

1. ATP:D-fructose-1-phosphate 6-phosphotransferase, EC 2.7.1.56
   ATP + D-fructose-1-phosphate <-> ADP + H+ + D-fructose-1,6-bisphosphate  (cytosol)
   Genes: MYPE_RS04005
2. D-Fructose 1-phosphate D-glyceraldehyde-3-phosphate-lyase, EC 4.1.2.13
   D-fructose-1-phosphate <-> Glycerone-phosphate + D-Glyceraldehyde  (cytosol)
   Genes: MYPE_RS05285
Subsystem: Fructose and mannose metabolism

1. glycerol transport in/out via diffusion reversible
   Glycerol [cytosol] <-> Glycerol [extracellular space]
   Genes: MYPE_RS03310
Subsystem: glycerol degradation I

1. acyl-CoA:sn-glycerol-3-phosphate 1-O-acyltransferase, EC 2.3.1.15
   Glycerol-3-phosphate + strcoa -> CoA + 1-octadecanoyl-sn-glycerol 3-phosphate  (cytosol)
   Genes: MYPE_RS01915 and MYPE_RS02120
Subsystem: superpathway of phospholipid biosynthesis I (bacteria)

1. Sedoheptulose 1,7-bisphosphate D-glyceraldehyde-3-phosphate-lyase, EC 4.1.2.-, 4.1.2.13
   Sedoheptulose 1,7-bisphosphate <-> Glycerone-phosphate + D-Erythrose4-phosphate  (cytosol)
   Genes: MYPE_RS05285
2. D-Fructose 6-phosphate:D-glyceraldehyde-3-phosphate glycolaldehyde transferase, EC 2.2.1.1
   D-fructose-6-phosphate + Glyceraldehyde3-phosphate <-> D-Xylulose5-phosphate + D-Erythrose4-phosphate  (cytosol)
   Genes: MYPE_RS02365 and MYPE_RS00385
Subsystem: Carbon fixation in photosynthetic organisms

1. ATP:D-tagatose-6-phosphate 1-phosphotransferase, EC 2.7.1.11, 2.7.1.144, 2.7.1.56
   ATP + D-Tagatose 6-phosphate <-> ADP + H+ + D-Tagatose 1,6-biphosphate  (cytosol)
   Genes: MYPE_RS04005 or MYPE_RS03070
Subsystem: Galactose metabolism

1. ATP:lipoate adenylyltransferase, EC 2.7.7.63
   ATP + Lipoate <-> PPi + Lipoyl-AMP  (cytosol)
   Genes: MYPE_RS04455
Subsystem: Lipoic acid metabolism

1. 6-Amino-2-oxohexanoate cyclation
   2-Oxo-6-aminocaproate -> H2O + H+ + delta1-Piperideine-2-carboxylate  (cytosol)
Subsystem: Lysine degradation

1. NADH dehydrogenase (ubiquinone-8 & 3.5 protons), EC 1.6.5.3
   NADH [cytosol] + 4.5 H+ [cytosol] + Ubiquinone-8 [cytosol] <-> NAD [cytosol] + 3.5 H+ [extracellular space] + Ubiquinol-8 [cytosol]
   Genes: MYPE_RS00885
Subsystem: Oxidoreduction of electron transfer metabolites

1. Farnesyl diphosphate:Isopentenyl diphosphate farnesyl cistransferase, EC 2.5.1.-
   Isopentenyldiphosphate + Farnesyldiphosphate -> PPi + H+ + trans,trans,cis-Geranylgeranyl diphosphate  (cytosol)
   Genes: MYPE_RS04905
Subsystem: rubber biosynthesis

1. propanoyl-CoA:phosphate propanoyltransferase, EC 2.3.1.-, 2.3.1.222, 2.3.1.8
   Phosphate + Propionyl-CoA <-> CoA + Propionyl phosphate  (cytosol)
   Genes: MYPE_RS02625
2. ATP:propanoate phosphotransferase, EC 2.7.2.1, 2.7.2.15
   ATP + Propionate <-> ADP + Propionyl phosphate  (cytosol)
   Genes: MYPE_RS02960
Subsystem: Propanoate metabolism

1. rxn02527, EC 1.1.1.-
   NADH + H+ + Butanal <-> NAD + n-Butanol  (cytosol)
   Genes: MYPE_RS03220
Subsystem: Butanoate metabolism

1. Phosphoenolpyruvate:glycerone phosphotransferase, EC 2.7.1.121
   Phosphoenolpyruvate + Glycerone <-> Pyruvate + Glycerone-phosphate  (cytosol)
   Genes: MYPE_RS01730 or MYPE_RS01730 or MYPE_RS01725 or MYPE_RS01720
Subsystem: glycerol degradation V

1. L-cysteinylglycine dipeptidase, EC 3.4.11.1, 3.4.11.2, 3.4.11.23
   H2O + Cys-Gly <-> Glycine + L-Cysteine  (cytosol)
   Genes: MYPE_RS05100 or MYPE_RS04605 or MYPE_RS02065
2. glutathione gamma-glutamylaminopeptidase, EC 2.3.2.2, 3.4.19.13
   L-Glutamate + Cys-Gly -> H2O + GSH  (cytosol)
Subsystem: Glutathione metabolism

1. rxn11040, EC 1.1.1.343, 1.1.1.44
   NAD + 6-Phospho-D-gluconate <-> NADH + CO2 + D-Ribulose5-phosphate  (cytosol)
   Genes: MYPE_RS02240
Subsystem: heterolactic fermentation

1. F(1)-ATPase, EC 3.6.3.14, 7.1.2.2
   ADP [cytosol] + Phosphate [cytosol] + 4 H+ [extracellular space] <-> H2O [cytosol] + ATP [cytosol] + 3 H+ [cytosol]
   Genes: MYPE_RS00305 and MYPE_RS00295 and MYPE_RS00300 and MYPE_RS00310 and MYPE_RS00315
Subsystem: ATP biosynthesis

1. Arbutin 6-phosphate glucohydrolase, EC 3.2.1.86
   H2O + Arbutin-6P <-> D-glucose-6-phosphate + Quinol  (cytosol)
   Genes: MYPE_RS02390 and MYPE_RS02385
2. allantoate amidohydrolase, EC 3.5.3.9
   CO2 + 2 NH3 + Ureidoglycolate -> 2 H2O + 2 H+ + Allantoate  (cytosol)
Subsystem: Alternate Carbon Metabolism

1. 6-phospho-beta-glucosidase
   H2O + Salicin-6P -> D-glucose-6-phosphate + Saligenin  (cytosol)
   Genes: MYPE_RS02390 and MYPE_RS02385
Subsystem: Carbohydrates and related molecules

1. D-lactate dehydrogenase, EC 1.1.-.-, 1.1.2.4, 1.1.5.-
   D-Lactate + Ubiquinone-8 -> Pyruvate + Ubiquinol-8  (cytosol)
   Genes: MYPE_RS01380
Subsystem: superpathway of methylglyoxal degradation

1. dihydronicotinamide adenine dinucleotide-coenzyme Q reductase, EC 1.6.5.2, 1.6.5.3, 1.6.5.9
   NADH + H+ + Ubiquinone-8 -> NAD + Ubiquinol-8  (cytosol)
   Genes: MYPE_RS01965
Subsystem: aerobic respiration I (cytochrome c)

1. potassium transport out via proton antiport, EC 2.A.37.-.-
   H+ [extracellular space] + K+ [cytosol] <-> H+ [cytosol] + K+ [extracellular space]
   Genes: MYPE_RS04465 or MYPE_RS01560
Subsystem: Channel-type facilitator

1. adenylate kinase (Inorganic triphosphate)
   AMP + Triphosphate <-> ADP + PPi  (cytosol)
   Genes: MYPE_RS05105
Subsystem: Nucleotide Metabolism

1. (S)-dihydroorotate:quinone oxidoreductase, EC 1.3.3.1, 1.3.5.2
   S-Dihydroorotate + Ubiquinone-8 -> Orotate + Ubiquinol-8  (cytosol)
   Genes: MYPE_RS04065 and MYPE_RS04060
Subsystem: superpathway of histidine, purine, and pyrimidine biosynthesis

1. ATP:Sedoheptulose 7-phosphate 1-phosphotransferase, EC 2.7.1.11
   ATP + Sedoheptulose7-phosphate <-> ADP + H+ + Sedoheptulose 1,7-bisphosphate  (cytosol)
   Genes: MYPE_RS03070
Subsystem: sedoheptulose bisphosphate bypass

1. pyruvate carboxy-lyase (acetaldehyde-forming), EC 4.1.1.1
   Pyruvate + H+ <-> CO2 + Acetaldehyde  (cytosol)
   Genes: MYPE_RS03575
Subsystem: pyruvate fermentation to ethanol II

1. ATP diphosphohydrolase (phosphate-forming), EC 3.6.1.5
   2 Phosphate + 3 H+ + UMP -> 2 H2O + UTP  (cytosol)
Subsystem: UTP and CTP dephosphorylation II

1. GTP 7,8-8,9-dihydrolase, EC 3.5.4.16
   H2O + GTP -> Formate + H+ + 7,8-Dihydroneopterin 3'-triphosphate  (cytosol)
2. 1,4-dihydroxy-2-naphthoate octaprenyltransferase, EC 2.5.1.74
   1-4-Dihydroxy-2-naphthoate + Farnesylfarnesylgeraniol -> CO2 + PPi + 2-Demethylmenaquinol 8  (cytosol)
Subsystem: superpathway of chorismate metabolism

1. rxn07757, EC 1.13.12.-
   H2O + NAD + Formaldehyde + XAN -> NADH + O2 + H+ + 3-Methylxanthine  (cytosol)
2. rxn07763, EC 1.13.12.-
   H2O + NAD + Formaldehyde + 3-Methylxanthine -> NADH + O2 + H+ + Theophylline  (cytosol)
Subsystem: Caffeine metabolism

1. UDP-N-acetylmuramate:L-alanine ligase (ADP-forming), EC 6.3.2.8
   ATP + L-Alanine + UDP-MurNAc -> ADP + Phosphate + H+ + UDP-N-acetylmuramoyl-L-alanine  (cytosol)
2. UDP-N-acetylmuramoyl-L-alanine:D-glutamate ligase(ADP-forming), EC 6.3.2.9
   ATP + D-Glutamate + UDP-N-acetylmuramoyl-L-alanine -> ADP + Phosphate + H+ + UDP-N-acetylmuramoyl-L-alanyl-D-glutamate  (cytosol)
Subsystem: D-Glutamine and D-glutamate metabolism

1. L-homocysteine hydrogen-sulfide-lyase (deaminating; 2-oxobutanoate-forming), EC 4.4.1.2
   NH3 + H+ + 2-Oxobutyrate + H2S -> H2O + Homocysteine  (cytosol)
Subsystem: Sulfur metabolism

1. ketol-acid reductoisomerase (2-Acetolactate), EC 1.1.1.86
   NADPH + H+ + 2-Aceto-2-hydroxybutanoate -> NADP + 2,3-Dihydroxy-3-methylvalerate  (cytosol)
Subsystem: superpathway of branched chain amino acid biosynthesis

1. heptosyltransferase I (LPS core synthesis), EC 2.4.-.-
   3 H+ + kdo2-lipid a + ADP-L-glycero-D-manno-heptose -> ADP + heptosyl-kdo2-lipidA  (cytosol)
2. heptosyltransferase II (LPS core synthesis), EC 2.-.-.-
   ADP-L-glycero-D-manno-heptose + heptosyl-kdo2-lipidA -> ADP + heptosyl-heptosyl-kdo2-lipidA  (cytosol)
Subsystem: Lipid A-core biosynthesis (E. coli K-12)

1. isochorismate pyruvate-lyase (salicylate-forming), EC 4.2.99.21
   Pyruvate + SALC -> Isochorismate  (cytosol)
Subsystem: Biosynthesis of siderophore group nonribosomal peptides

1. GTP diphosphohydrolase
   2 Phosphate + 3 H+ + GMP -> 2 H2O + GTP  (cytosol)
Subsystem: Nucleotide Salvage Pathway

1. Fatty acid biosynthesis (n-C18:0)
   8 H2O + 16 NADP + 7 CO2 + 7 ACP + Octadecanoyl-ACP -> 16 NADPH + 15 H+ + Acetoacetyl-ACP + 7 Malonyl-acyl-carrierprotein-  (cytosol)
Subsystem: Fatty acid synthesis

1. alanine racemase, EC 5.1.1.1
   L-Alanine -> D-Alanine  (cytosol)
2. D-AlanineD-Alanine ligase (ADP-forming), EC 6.3.2.4
   ATP + 2 D-Alanine -> ADP + Phosphate + H+ + Ala-Ala  (cytosol)
Subsystem: D-Alanine metabolism

1. pyridoxal oxidase
   2 H2O + 0.5 O2 + NH3 + Pyridoxal -> 2 H2O2 + PM  (cytosol)
Subsystem: Pyridoxine Metabolism

1. uricase, EC 1.7.3.3
   CO2 + H2O2 + H+ + Allantoin -> 2 H2O + O2 + Urate  (cytosol)
Subsystem: Nucleotides and nucleic acids

1. stearoyl-CoA desaturase (n-C18:0CoA -> n-C18:1CoA)
   2 H2O + NADP + Octadecenoyl-CoA -> NADPH + O2 + 2 H+ + strcoa  (cytosol)
Subsystem: Fatty Acid Metabolism

1. Tag O reaction for initiation of teichoic acid
   Phosphate + 2 H+ + UMP + N-Acetyl-D-glucosamine -> 2 H2O + UDP-N-acetylglucosamine  (cytosol)
Subsystem: Cell wall biosynthesis

1. trans-cinnamate,NADPH:oxygen oxidoreductase (4-hydroxylating), EC 1.14.13.11
   H2O + NADP + 4-Coumaroyl-CoA -> NADPH + O2 + H+ + Cinnamoyl-CoA  (cytosol)
2. trans-Cinnamate:CoA ligase (AMP-forming), EC 6.2.1.-, 6.2.1.12
   PPi + AMP + H+ + Cinnamoyl-CoA -> ATP + CoA + (E)-Cinnamate  (cytosol)
Subsystem: Phenylpropanoid biosynthesis

1. calcium transport in/out via proton antiporter, EC 2.A.19.-.-
   Ca2+ [extracellular space] + H+ [cytosol] -> Ca2+ [cytosol] + H+ [extracellular space]
Subsystem: Transport, extracellular

1. Guanosine aminohydrolase, EC 3.5.4.15
   NH3 + Xanthosine -> H2O + H+ + Guanosine  (cytosol)
Subsystem: superpathway of purines degradation in plants

1. salicylate,NADPH:oxygen oxidoreductase (5-hydroxylating), EC 1.14.13.-
   H2O + NADP + Gentisate -> NADPH + O2 + H+ + SALC  (cytosol)
Subsystem: Naphthalene degradation

1. (S)-3-methyl-2-oxopentanoate:NAD+ 2-oxidoreductase (CoA-methylbutanoylating), EC 1.2.1.-, 1.2.1.25
   NAD + CoA + 3MOP -> NADH + CO2 + 2-Methylbutyryl-CoA  (cytosol)
Subsystem: L-isoleucine degradation I

1. D-arabinose aldose-ketose-isomerase, EC 5.3.1.3
   D-Ribulose -> D-Arabinose  (cytosol)
Subsystem: D-arabinose degradation II

1. Hydrogen:NAD+ oxidoreductase, EC 1.12.1.2, 1.12.1.5
   NADH + H+ -> NAD + H2  (cytosol)
Subsystem: hydrogen oxidation II (aerobic, NAD)

1. fatty-acyl-ACP hydrolase, EC 3.1.2.14
   ACP + tetradecenoate -> H2O + Tetradecenoyl-ACP  (cytosol)
Subsystem: Cell Envelope Biosynthesis

1. Isocitrate:NAD+ oxidoreductase (decarboxylating), EC 1.1.1.286, 1.1.1.41
   NAD + Isocitrate -> NADH + CO2 + 2-Oxoglutarate  (cytosol)
Subsystem: Citrate cycle (TCA cycle)

1. UDPglucose:D-glucose-6-phosphate 1-alpha-D-glucosyltransferase, EC 2.4.1.15
   UDP + Trehalose 6-phosphate -> UDP-glucose + D-glucose-6-phosphate  (cytosol)
Subsystem: trehalose biosynthesis I

1. b-ketoacyl synthetase (n-C14:0)
   12 NADPH + Acetyl-CoA + 17 H+ + 6 Malonyl-CoA -> 5 H2O + 12 NADP + 7 CoA + 6 CO2 + Myristic acid  (cytosol)
Subsystem: Lipids

1. diaminopimelate dehydrogenase
   NADPH + NH3 + 2 H+ + tetrahydrodipicolinate -> NADP + meso-2,6-Diaminopimelate  (cytosol)
Subsystem: Threonine and Lysine Metabolism

1. trans-hexaprenyltranstransferase, EC 2.5.1.-, 2.5.1.30
   Isopentenyldiphosphate + all-trans-Hexaprenyl diphosphate -> PPi + H+ + all-trans-Heptaprenyl diphosphate  (cytosol)
Subsystem: Teichoic acid biosynthesis

1. L-Aspartate-4-semialdehyde hydro-lyase (adding pyruvate and cyclizing), EC 4.2.1.52
   Pyruvate + L-Aspartate4-semialdehyde -> 2 H2O + H+ + Dihydrodipicolinate  (cytosol)
Subsystem: L-lysine biosynthesis I

1. Anthranilate,NADH:oxygen oxidoreductase (1,2-hydroxylating, deaminating, decarboxylating), EC 1.14.12.1
   NAD + CO2 + NH3 + Catechol -> NADH + O2 + 3 H+ + Anthranilate  (cytosol)
2. phenol,NADPH:oxogen oxidoreductase (2-hydroxylating), EC 1.14.13.7
   H2O + NADP + Catechol -> NADPH + O2 + H+ + Phenol  (cytosol)
Subsystem: Aminobenzoate degradation